Path2Models BMID000000140291: Butirosin and neomycin biosynthesis
Organism: Bacillus cereus (strain ATCC 14579 / DSM 31)
3 reactions and 4 genes.
The model assigns no subsystems; reactions are grouped by the KEGG pathway of their KEGG reaction, so a group may be only a fragment of its pathway. Arrows are two-way because the pipeline did not curate directions.

- H(+) + beta-D-glucose 6-phosphate(2-) + ADP ⇌ ATP + D-glucopyranose in the intracellular. ATP:D-glucose 6-phosphotransferase (EC 2.7.1.1, 2.7.1.2), encoded by BC0441 or BC4260.
- 2 H(+) + NADH(2-) + flavin mononucleotide ⇌ FMNH2 + NAD(+) in the intracellular. FMNH2:NAD+ oxidoreductase (EC 1.5.1.-, 1.5.1.29, 1.5.1.39, 1.5.1.41, 1.5.1.42), encoded by MetaCyc_GJEU_5314_MONOMER.
- 2 H(+) + flavin mononucleotide + NADPH ⇌ FMNH2 + NADP(+) in the intracellular. FMNH2:NADP+ oxidoreductase (EC 1.5.1.-, 1.5.1.29, 1.5.1.38, 1.5.1.39), encoded by MetaCyc_GJEU_1619_MONOMER.

Genes: BC0441, BC4260, MetaCyc_GJEU_5314_MONOMER, MetaCyc_GJEU_1619_MONOMER